Path2Models BMID000000141609: Glyoxylate and dicarboxylate metabolism
Organism: Rhizobium loti (strain MAFF303099)
41 reactions and 108 genes.
The model assigns no subsystems; reactions are grouped by the KEGG pathway of their KEGG reaction, so a group may be only a fragment of its pathway. Arrows are two-way because the pipeline did not curate directions.

- H2O + cis-aconitate(3-) ⇌ isocitrate(3-) in the intracellular. isocitrate hydro-lyase (cis-aconitate-forming) (EC 4.2.1.3), encoded by mlr4335. KEGG R01900.
- isocitrate(3-) ⇌ succinate(2-) + glyoxylate in the intracellular. isocitrate glyoxylate-lyase (succinate-forming) (EC 4.1.3.1), encoded by mll6527. KEGG R00479.
- L-serine + glyoxylate ⇌ glycine + 3-hydroxypyruvate in the intracellular. L-Serine:glyoxylate aminotransferase (EC 2.6.1.45), encoded by mlr1322 or mlr6114 or mlr8400 or MetaCyc_GJ9L_1055_MONOMER. KEGG R00588.
- (6R)-5,10-methylenetetrahydrofolate + H2O + glycine ⇌ L-serine + (6S)-5,6,7,8-tetrahydrofolate in the intracellular. 5,10-Methylenetetrahydrofolate:glycine hydroxymethyltransferase (EC 2.1.2.1), encoded by mlr6114 or mlr8400 or mll7302 or mlr0883 or mlr3677 or mlr4790 or mlr6972 or mlr7320 or MetaCyc_GJ9L_4818_MONOMER or MetaCyc_GJ9L_4832_MONOMER or MetaCyc_GJ9L_6659_MONOMER. KEGG R00945.
- glycine + (6S)-5,6,7,8-tetrahydrofolate + NAD(+) ⇌ NADH(2-) + CO(2) + NH4(+) + (6R)-5,10-methylenetetrahydrofolate in the intracellular. glycine synthase (EC 1.4.4.2, 1.8.1.4, 2.1.2.10), encoded by mlr0884 or mll7302 or mlr0883 or mlr3677 or mlr4790 or mlr6972 or mlr7320 or MetaCyc_GJ9L_702_MONOMER. KEGG R01221.
- formate + NAD(+) ⇌ NADH(2-) + CO(2) in the intracellular. Formate:NAD+ oxidoreductase (EC 1.2.1.2), encoded by mll5393 or mll5396 or mll5397 or mll5398 or MetaCyc_GJ9L_7232_MONOMER or MetaCyc_GJ9L_4214_MONOMER or MetaCyc_GJ9L_4216_MONOMER or MetaCyc_GJ9L_4217_MONOMER or MetaCyc_GJ9L_6293_MONOMER or MetaCyc_GJ9L_4215_MONOMER or MetaCyc_GJ9L_4218_MONOMER. KEGG R00519.
- H(+) + 2 glyoxylate ⇌ CO(2) + 2-hydroxy-3-oxopropanoate in the intracellular. glyoxylate carboxy-lyase (dimerizing; tartronate-semialdehyde-forming) (EC 4.1.1.47), encoded by mlr0251 or MetaCyc_GJ9L_198_MONOMER. KEGG R00013.
- 3-hydroxypyruvate ⇌ 2-hydroxy-3-oxopropanoate in the intracellular. hydroxypyruvate aldose-ketose-isomerase (EC 5.3.1.22), encoded by mlr0252. KEGG R01394.
- H(+) + NADH(2-) + 2-hydroxy-3-oxopropanoate ⇌ D-glycerate + NAD(+) in the intracellular. (R)-Glycerate:NAD+ oxidoreductase (EC 1.1.1.-, 1.1.1.60), encoded by mlr0254 or MetaCyc_GJ9L_200_MONOMER. KEGG R01745.
- H(+) + NADH(2-) + 3-hydroxypyruvate ⇌ D-glycerate + NAD(+) in the intracellular. D-Glycerate:NAD+ 2-oxidoreductase (EC 1.1.1.26, 1.1.1.29, 1.1.1.79, 1.1.1.81), encoded by mll5489 or mll7048 or mlr5146 or MetaCyc_GJ9L_4021_MONOMER. KEGG R01388.
- H(+) + 3-hydroxypyruvate + NADPH ⇌ D-glycerate + NADP(+) in the intracellular. D-Glycerate:NADP+ 2-oxidoreductase (EC 1.1.1.79, 1.1.1.81, 1.1.1.92), encoded by mll5489 or mll7048 or mlr5146. KEGG R01392.
- H(+) + 2-hydroxy-3-oxopropanoate + NADPH ⇌ D-glycerate + NADP(+) in the intracellular. (R)-Glycerate:NADP+ oxidoreductase (EC 1.1.1.60), encoded by mlr0254. KEGG R01747.
- H(+) + 3-phospho-D-glycerate + ADP ⇌ D-glycerate + ATP in the intracellular. ATP:(R)-glycerate 3-phosphotransferase (EC 2.7.1.31), encoded by MetaCyc_GJ9L_4006_MONOMER. KEGG R01514.
- H(+) + NADPH + glyoxylate ⇌ glycolate + NADP(+) in the intracellular. glycolate:NADP+ oxidoreductase (EC 1.1.1.26, 1.1.1.79), encoded by mll5489 or mll7048 or mll4732 or mlr6916 or mlr6919 or mlr6920. KEGG R00465.
- hydrogen peroxide + glyoxylate ⇌ glycolate + dioxygen in the intracellular. Glycolate:oxygen 2-oxidoreductase (EC 1.1.3.-, 1.1.3.15), encoded by mll4732 or mlr6916 or mlr6919 or mlr6920 or mll5489 or mll7048 or MetaCyc_GJ9L_2106_MONOMER. KEGG R00475.
- H2O + 2-phosphonatoglycolate(3-) ⇌ glycolate + phosphate in the intracellular. 2-Phosphoglycolate phosphohydrolase (EC 3.1.3.18), encoded by mlr0528 or mlr5413 or MetaCyc_GJ9L_420_MONOMER or MetaCyc_GJ9L_4231_MONOMER. KEGG R01334.
- H(+) + NADH(2-) + glyoxylate ⇌ glycolate + NAD(+) in the intracellular. Glycolate:NAD+ oxidoreductase (EC 1.1.1.26, 1.1.1.29, 1.1.1.79), encoded by mll4732 or mll5489 or mll7048 or mlr6916 or mlr6919 or mlr6920. KEGG R00717.
- AH2 + glyoxylate ⇌ glycolate + an oxidized electron acceptor in the intracellular. glycolate:acceptor 2-oxidoreductase (EC 1.1.99.14), encoded by mll4732 or mll5489 or mll7048 or mlr6916 or mlr6919 or mlr6920 or MetaCyc_GJ9L_2106_MONOMER or MetaCyc_GJ9L_5475_MONOMER or MetaCyc_GJ9L_5478_MONOMER. KEGG R00476.
- H(+) + NADH(2-) + oxaloacetate ⇌ NAD(+) + (S)-malate in the intracellular. (S)-malate:NAD+ oxidoreductase (EC 1.1.1.299, 1.1.1.37, 1.1.1.38), encoded by mll4308 or MetaCyc_GJ9L_3354_MONOMER. KEGG R00342.
- H2O + acetyl-CoA(4-) + glyoxylate ⇌ H(+) + CoA + (S)-malate in the intracellular. acetyl-CoA:glyoxylate C-acetyltransferase (thioester-hydrolysing, carboxymethyl-forming) (EC 2.3.3.9, 4.1.3.2), encoded by mlr4664 or MetaCyc_GJ9L_3627_MONOMER. KEGG R00472.
- CoA + ATP + (S)-malate ⇌ (S)-malyl-CoA + ADP + phosphate in the intracellular. (S)-Malate:CoA ligase (ADP-forming) (EC 6.2.1.9), encoded by mlr1324 or mlr1326. KEGG R01256.
- H(+) + NADH(2-) + 2-hydroxy-3-oxosuccinate(2-) ⇌ (2R,3S)-tartrate + NAD(+) in the intracellular. meso-tartrate:NAD+ oxidoreductase (EC 1.1.1.93, 1.3.1.7), encoded by mll7044. KEGG R02544, R02545.
- H(+) + NADH(2-) + 2-hydroxy-3-oxosuccinate(2-) ⇌ NAD(+) + L-tartrate in the intracellular. R06180 (EC 1.1.1.93), encoded by mll7044. KEGG R06180.
- 2 H(+) + 3-phospho-D-glycerate + 2-phosphonatoglycolate(3-) ⇌ D-ribulose 1,5-bisphosphate(4-) + dioxygen in the intracellular. D-Ribulose 1,5-bisphosphate oxygenase (EC 4.1.1.-, 4.1.1.39), encoded by mll7006 or mll1495 or MetaCyc_GJ9L_5557_MONOMER. KEGG R03140.
- 2 H2O + dioxygen ⇌ 2 hydrogen peroxide in the intracellular. hydrogen-peroxide:hydrogen-peroxide oxidoreductase (EC 1.11.1.21, 1.11.1.6), encoded by mlr2101 or MetaCyc_GJ9L_1652_MONOMER or MetaCyc_GJ9L_5495_MONOMER. KEGG R00009.
- H(+) + acetoacetyl-CoA(4-) + NADPH ⇌ (R)-3-hydroxybutanoyl-CoA(4-) + NADP(+) in the intracellular. (R)-3-Hydroxybutanoyl-CoA:NADP+ oxidoreductase (EC 1.1.1.36), encoded by mlr3848. KEGG R01977.
- H2O + crotonoyl-CoA(4-) ⇌ (R)-3-hydroxybutanoyl-CoA(4-) in the intracellular. (3R)-3-Hydroxybutanoyl-CoA hydro-lyase (EC 1.1.1.36, 4.2.1.55), encoded by MetaCyc_GJ9L_2371_MONOMER. KEGG R03027.
- H(+) + CO(2) + ferrocytochrome b1 ⇌ formate + ferricytochrome b1 in the intracellular. Formate:ferricytochrome-b1 oxidoreductase (EC 1.2.2.1), encoded by MetaCyc_GJ9L_7232_MONOMER or MetaCyc_GJ9L_6293_MONOMER. KEGG R03146.
- H2O + 10-formyltetrahydrofolate(2-) ⇌ H(+) + formate + (6S)-5,6,7,8-tetrahydrofolate in the intracellular. 10-Formyltetrahydrofolate amidohydrolase (EC 3.5.1.10), no gene assigned. KEGG R00944.
- formate + L-glutamate ⇌ N-formyl-L-glutamate(2-) + H2O in the intracellular. N-Formyl-L-glutamate amidohydrolase (EC 3.5.1.68), encoded by MetaCyc_GJ9L_2363_MONOMER or MetaCyc_GJ9L_6595_MONOMER. KEGG R00525.
- H(+) + L-glutamine zwitterion + ADP + phosphate ⇌ NH4(+) + ATP + L-glutamate in the intracellular. L-Glutamate:ammonia ligase (ADP-forming) (EC 6.3.1.2), encoded by mll0343 or mll3074 or mll4187 or mll5148 or mll6521 or mll7254 or mll7307 or mlr0339 or mlr6210 or mlr0211 or MetaCyc_GJ9L_266_MONOMER or MetaCyc_GJ9L_268_MONOMER or MetaCyc_GJ9L_2391_MONOMER or MetaCyc_GJ9L_3256_MONOMER or MetaCyc_GJ9L_4008_MONOMER or MetaCyc_GJ9L_4900_MONOMER or MetaCyc_GJ9L_5163_MONOMER or MetaCyc_GJ9L_5764_MONOMER or MetaCyc_GJ9L_5807_MONOMER. KEGG R00253.
- 2-oxoglutarate + glycine ⇌ glyoxylate + L-glutamate in the intracellular. Glycine:2-oxoglutarate aminotransferase (EC 2.6.1.4, 2.6.1.44), encoded by mlr1322. KEGG R00372.
- 2 H(+) + 2 reduced ferredoxin + 2-oxoglutarate + L-glutamine zwitterion ⇌ 2 oxidized ferredoxin + 2 L-glutamate in the intracellular. L-glutamate:ferredoxin oxidoreductase (transaminating) (EC 1.4.7.1), encoded by MetaCyc_GJ9L_2354_MONOMER or MetaCyc_GJ9L_5808_MONOMER. KEGG R00021.
- pyruvate + glyoxylate ⇌ 4-hydroxy-2-oxoglutarate(2-) in the intracellular. 4-hydroxy-2-oxoglutarate glyoxylate-lyase (pyruvate-forming) (EC 4.1.1.3, 4.1.2.14, 4.1.3.16), encoded by mlr2994. KEGG R00470.
- H2O + cis-aconitate(3-) ⇌ citrate in the intracellular. citrate hydro-lyase (cis-aconitate-forming) (EC 4.2.1.3, 4.2.1.4), encoded by mlr4335 or MetaCyc_GJ9L_3375_MONOMER. KEGG R01325.
- H2O + acetyl-CoA(4-) + oxaloacetate ⇌ H(+) + CoA + citrate in the intracellular. acetyl-CoA:oxaloacetate C-acetyltransferase (thioester-hydrolysing) (EC 2.3.3.1, 2.3.3.3, 4.1.3.7), encoded by mll3842 or mlr0629 or mlr3843 or mll6008 or mlr0906 or mlr1323 or mlr4422 or MetaCyc_GJ9L_3001_MONOMER or MetaCyc_GJ9L_4953_MONOMER or MetaCyc_GJ9L_510_MONOMER or MetaCyc_GJ9L_3000_MONOMER. KEGG R00351.
- CoA + acetoacetyl-CoA(4-) ⇌ 2 acetyl-CoA(4-) in the intracellular. Acetyl-CoA:acetyl-CoA C-acetyltransferase (EC 2.3.1.16, 2.3.1.9), encoded by mlr3847 or mlr5628 or mlr7614. KEGG R00238.
- succinyl-CoA(5-) ⇌ (R)-methylmalonyl-CoA(5-) in the intracellular. (R)-Methylmalonyl-CoA CoA-carbonylmutase (EC 5.4.99.2), encoded by mll7619 or mll7621. KEGG R00833.
- (R)-methylmalonyl-CoA(5-) ⇌ (S)-methylmalonyl-CoA(5-) in the intracellular. Methylmalonyl-CoA epimerase (EC 5.1.99.1), encoded by mll1346. KEGG R02765.
- H(+) + (S)-methylmalonyl-CoA(5-) + ADP + phosphate ⇌ ATP + bicarbonate + propionyl-CoA(4-) in the intracellular. Propanoyl-CoA:carbon-dioxide ligase (ADP-forming) (EC 6.4.1.3), encoded by mll0348 or mll0871. KEGG R01859.
- (2S)-ethylmalonyl-CoA ⇌ (S)-ethylmalonyl-CoA in the intracellular. (2S)-ethylmalonyl-CoA epimerase (EC 5.1.99.1), encoded by mll1346. KEGG R09979.

Genes: mlr4335, MetaCyc_GJ9L_3375_MONOMER, mll3842, mlr0629, mlr3843, mll6008, mlr0906, mlr1323, mlr4422, MetaCyc_GJ9L_3001_MONOMER, MetaCyc_GJ9L_4953_MONOMER, MetaCyc_GJ9L_510_MONOMER, MetaCyc_GJ9L_3000_MONOMER, mll4308, MetaCyc_GJ9L_3354_MONOMER, mlr3847, mlr5628, mlr7614, mll0343, mll3074, mll4187, mll5148, mll6521, mll7254, mll7307, mlr0339, mlr6210, mlr0211, MetaCyc_GJ9L_266_MONOMER, MetaCyc_GJ9L_268_MONOMER, MetaCyc_GJ9L_2391_MONOMER, MetaCyc_GJ9L_3256_MONOMER, MetaCyc_GJ9L_4008_MONOMER, MetaCyc_GJ9L_4900_MONOMER, MetaCyc_GJ9L_5163_MONOMER, MetaCyc_GJ9L_5764_MONOMER, MetaCyc_GJ9L_5807_MONOMER, mlr1322, mlr6114, mlr8400, MetaCyc_GJ9L_1055_MONOMER, mll7302, mlr0883, mlr3677, mlr4790, mlr6972, mlr7320, MetaCyc_GJ9L_4818_MONOMER, MetaCyc_GJ9L_4832_MONOMER, MetaCyc_GJ9L_6659_MONOMER, mll5489, mll7048, mlr5146, MetaCyc_GJ9L_4021_MONOMER, mll7619, mll7621, mll1346, mll0348, mll0871, mlr4664, MetaCyc_GJ9L_3627_MONOMER, mlr0252, mlr2994, mll6527, mll4732, mlr6916, mlr6919, mlr6920, MetaCyc_GJ9L_2106_MONOMER, mll5393, mll5396, mll5397, mll5398, MetaCyc_GJ9L_7232_MONOMER, MetaCyc_GJ9L_4214_MONOMER, MetaCyc_GJ9L_4216_MONOMER, MetaCyc_GJ9L_4217_MONOMER, MetaCyc_GJ9L_6293_MONOMER, MetaCyc_GJ9L_4215_MONOMER, MetaCyc_GJ9L_4218_MONOMER, mlr0254, MetaCyc_GJ9L_200_MONOMER, mlr0251, MetaCyc_GJ9L_198_MONOMER, mlr1324, mlr1326, mll7044, mll7006, mll1495, MetaCyc_GJ9L_5557_MONOMER, mlr0528, mlr5413, MetaCyc_GJ9L_420_MONOMER, MetaCyc_GJ9L_4231_MONOMER, mlr3848, mlr0884, MetaCyc_GJ9L_702_MONOMER, mlr2101, MetaCyc_GJ9L_1652_MONOMER, MetaCyc_GJ9L_5495_MONOMER, MetaCyc_GJ9L_5475_MONOMER, MetaCyc_GJ9L_5478_MONOMER, MetaCyc_GJ9L_2354_MONOMER, MetaCyc_GJ9L_5808_MONOMER, MetaCyc_GJ9L_2371_MONOMER, MetaCyc_GJ9L_4006_MONOMER, MetaCyc_GJ9L_2363_MONOMER, MetaCyc_GJ9L_6595_MONOMER